# Cardiolipin Biosynthesis CL(18:4(6Z,9Z,12Z,15Z)/16:0/18:0/20:5(5Z,8Z,11Z,14Z,17Z)) (SMP0659631)

Organism: Rattus norvegicus
Category: Metabolite Pathway / Metabolic
Propagated by homology from SMP021909

## Summary
Cardiolipin (CL) is an important component of the inner mitochondrial membrane where it constitutes about 20% of the total lipid composition. It is essential for the optimal function of numerous enzymes that are involved in mitochondrial energy metabolism (Wikipedia). Cardiolipin biosynthesis occurs mainly in the mitochondria, but there also exists an alternative synthesis route for CDP-diacylglycerol that takes place in the endoplasmic reticulum. This second route may supplement this pathway. All membrane-localized enzymes are coloured dark green in the image. First, dihydroxyacetone phosphate (or glycerone phosphate) from glycolysis is used by the cytosolic enzyme glycerol-3-phosphate dehydrogenase [NAD(+)] to synthesize sn-glycerol 3-phosphate. Second, the mitochondrial outer membrane enzyme glycerol-3-phosphate acyltransferase esterifies an acyl-group to the sn-1 position of sn-glycerol 3-phosphate to form 1-acyl-sn-glycerol 3-phosphate (lysophosphatidic acid or LPA). Third, the enzyme 1-acyl-sn-glycerol-3-phosphate acyltransferase converts LPA into phosphatidic acid (PA or 1,2-diacyl-sn-glycerol 3-phosphate) by esterifying an acyl-group to the sn-2 position of the glycerol backbone. PA is then transferred to the inner mitochondrial membrane to continue cardiolipin synthesis. Fourth, magnesium-dependent phosphatidate cytidylyltransferase catalyzes the conversion of PA into CDP-diacylglycerol. Fifth, CDP-diacylglycerol--glycerol-3-phosphate 3-phosphatidyltransferase synthesizes phosphatidylglycerophosphate (PGP). Sixth, phosphatidylglycerophosphatase and protein-tyrosine phosphatase dephosphorylates PGP to form phosphatidylglycerol (PG). Last, cardiolipin synthase catalyzes the synthesis of cardiolipin by transferring a phosphatidyl group from a second CDP-diacylglycerol to PG. It requires a divalent metal cation cofactor.

## References
PMID 15057822, PMID 22673903, PMID 15489334, PMID 15632090